Organism: Homo sapiens
Category: Metabolic

Description:
A triglyceride (TG, triacylglycerol, TAG, or triacylglyceride) is an ester derived from glycerol and three fatty acids. Triglycerides are the main constituents of body fat in humans and other animals, as well as vegetable fat. They are also present in the blood to enable the bidirectional transference of adipose fat and blood glucose from the liver, and are a major component of human skin oils. (Wikipedia) De novo biosynthesis of triglycerides is also known as the phosphatidic acid pathway, and it is mainly associated with the liver and adipose tissue. All membrane-localized enzymes are coloured dark green in the image. First, dihydroxyacetone phosphate (or glycerone phosphate) from glycolysis is used by the cytosolic enzyme glycerol-3-phosphate dehydrogenase [NAD(+)] to synthesize sn-glycerol 3-phosphate. Second, the mitochondrial outer membrane enzyme glycerol-3-phosphate acyltransferase esterifies an acyl-group to the sn-1 position of sn-glycerol 3-phosphate to form 1-acyl-sn-glycerol 3-phosphate (lysophosphatidic acid or LPA). The next three steps are localized to the endoplasmic reticulum membrane. The enzyme 1-acyl-sn-glycerol-3-phosphate acyltransferase converts LPA into phosphatidic acid (1,2-diacyl-sn-glycerol 3-phosphate) by esterifying an acyl-group to the sn-2 position of the glycerol backbone. Next, magnesium-dependent phosphatidate phosphatase catalyzes the conversion of phosphatidic acid into diacylglycerol. Last, the enzyme diacylglycerol O-acyltransferase synthesizes triacylglycerol from diacylglycerol and a fatty acyl-CoA.

Proteins:
Glycerol-3-phosphate acyltransferase 1, mitochondrial (GPAM, Q9HCL2); Glycerol-3-phosphate dehydrogenase [NAD(+)], cytoplasmic (GPD1, P21695); 1-acyl-sn-glycerol-3-phosphate acyltransferase alpha (AGPAT1, Q99943); Diacylglycerol O-acyltransferase 1 (DGAT1, O75907); Phosphatidate phosphatase LPIN1 (LPIN1, Q14693)

Metabolites:
Anteisopentadecanoyl-CoA; Coenzyme A; DG(20:0/a-15:0/0:0); Dihydroxyacetone phosphate; Eicosanoyl-CoA; Glycerol 3-phosphate; Hydrogen Ion; Isononadecanoyl-CoA; LPA(20:0/0:0); NAD; NADH; PA(20:0/a-15:0); Phosphate; TG(20:0/a-15:0/i-19:0); Water

Steps:
1. NADH + Dihydroxyacetone phosphate + Hydrogen Ion => NAD + Glycerol 3-phosphate; catalysed by Glycerol-3-phosphate dehydrogenase [NAD(+)], cytoplasmic (GPD1)
2. Eicosanoyl-CoA + Glycerol 3-phosphate => Coenzyme A + LPA(20:0/0:0); catalysed by Glycerol-3-phosphate acyltransferase 1, mitochondrial (GPAM)
3. LPA(20:0/0:0) + Anteisopentadecanoyl-CoA => Coenzyme A + PA(20:0/a-15:0); catalysed by 1-acyl-sn-glycerol-3-phosphate acyltransferase alpha (AGPAT1)
4. PA(20:0/a-15:0) + Water => Phosphate + DG(20:0/a-15:0/0:0); catalysed by Phosphatidate phosphatase LPIN1 (LPIN1)
5. Isononadecanoyl-CoA + DG(20:0/a-15:0/0:0) => Coenzyme A + TG(20:0/a-15:0/i-19:0); catalysed by Diacylglycerol O-acyltransferase 1 (DGAT1)

Linked pathways:
Glycolysis via Dihydroxyacetone phosphate

References:
PMID 18238778, PMID 21873652, PMID 16214399, PMID 8944226, PMID 24549054, PMID 7772607, PMID 14702039, PMID 17974005

Pathway: De Novo Triacylglycerol Biosynthesis TG(20:0/a-15:0/i-19:0) (SMP0033978, PW034880)